Path2Models BMID000000140913: genome-scale metabolic model of Francisella tularensis subsp. tularensis TIGB03
Generated automatically from KEGG and MetaCyc with the SuBliMinaL Toolbox for the Path2Models project (PMID 24180668). The file also holds 716 placeholder transport steps without genes, one for each metabolite, which are not listed.

The model has 678 reactions, 1374 metabolites and 376 genes. Metabolites by compartment: intracellular 671, extracellular 670, biomass 33.
The model assigns no subsystems; reactions are grouped by the KEGG pathway of their KEGG reaction, so a group may be only a fragment of its pathway. Arrows are two-way because the pipeline did not curate directions.

Subsystems (reactions, genes):
- Purine metabolism: 65, 46
- Pyrimidine metabolism: 60, 42
- Fatty acid biosynthesis: 44, 14
- Glycolysis / Gluconeogenesis: 31, 22
- Pyruvate metabolism: 29, 30
- Amino sugar and nucleotide sugar metabolism: 29, 24
- Phenylalanine, tyrosine and tryptophan biosynthesis: 26, 17
- Citrate cycle (TCA cycle): 25, 20
- Arginine and proline metabolism: 24, 12
- Aminoacyl-tRNA biosynthesis: 23, 28
- Methane metabolism: 22, 19
- Carbon fixation pathways in prokaryotes: 22, 33
- Alanine, aspartate and glutamate metabolism: 20, 20
- One carbon pool by folate: 20, 11
- Folate biosynthesis: 19, 7
- Carbon fixation in photosynthetic organisms: 18, 14
- Glycine, serine and threonine metabolism: 18, 18
- Ubiquinone and other terpenoid-quinone biosynthesis: 18, 9
- Glycerophospholipid metabolism: 18, 17
- Pantothenate and CoA biosynthesis: 17, 13
- Biotin metabolism: 16, 10
- Pentose phosphate pathway: 15, 11
- Nicotinate and nicotinamide metabolism: 14, 9
- Terpenoid backbone biosynthesis: 14, 11
- Starch and sucrose metabolism: 13, 11
- Cysteine and methionine metabolism: 13, 9
- Glutathione metabolism: 13, 10
- Peptidoglycan biosynthesis: 13, 9
- Porphyrin and chlorophyll metabolism: 13, 14
- Reactions with no subsystem: 12, 18
- Valine, leucine and isoleucine biosynthesis: 12, 4
- Lipopolysaccharide biosynthesis: 12, 14
- Galactose metabolism: 11, 10
- Fructose and mannose metabolism: 10, 6
- Valine, leucine and isoleucine degradation: 10, 6
- Glyoxylate and dicarboxylate metabolism: 10, 11
- Riboflavin metabolism: 9, 5
- Vitamin B6 metabolism: 9, 6
- Biosynthesis of unsaturated fatty acids: 8, 8
- Fatty acid degradation: 8, 3
- Butanoate metabolism: 7, 10
- Fatty acid elongation: 7, 3
- D-Glutamine and D-glutamate metabolism: 7, 8
- Nitrogen metabolism: 6, 7
- Taurine and hypotaurine metabolism: 6, 7
- Selenocompound metabolism: 6, 4
- Lipoic acid metabolism: 6, 3
- Inositol phosphate metabolism: 5, 3
- Propanoate metabolism: 5, 8
- Cyanoamino acid metabolism: 5, 7
- Lysine biosynthesis: 5, 5
- Phenylalanine metabolism: 5, 3
- Streptomycin biosynthesis: 5, 6
- Thiamine metabolism: 5, 4
- Tryptophan metabolism: 4, 4
- Glycerolipid metabolism: 4, 5
- Lysine degradation: 3, 3
- Sulfur metabolism: 3, 1
- Glucosinolate biosynthesis: 3, 1
- beta-Alanine metabolism: 3, 4
- Tyrosine metabolism: 3, 2
- Arachidonic acid metabolism: 3, 2
- Nitrotoluene degradation: 3, 2
- Phenylpropanoid biosynthesis: 3, 1
- Pentose and glucuronate interconversions: 2, 2
- C5-Branched dibasic acid metabolism: 2, 3
- Tropane, piperidine and pyridine alkaloid biosynthesis: 2, 2
- Isoquinoline alkaloid biosynthesis: 2, 2
- D-Alanine metabolism: 2, 2
- Polyketide sugar unit biosynthesis: 2, 2
- Primary bile acid biosynthesis: 2, 2
- Ether lipid metabolism: 2, 1
- Benzoxazinoid biosynthesis: 1, 1
- Novobiocin biosynthesis: 1, 2
- Butirosin and neomycin biosynthesis: 1, 2
- Biosynthesis of vancomycin group antibiotics: 1, 1
- Tetracycline biosynthesis: 1, 4
- Aflatoxin biosynthesis: 1, 4
- Histidine metabolism: 1, 1
- Benzoate degradation: 1, 1
- Penicillin and cephalosporin biosynthesis: 1, 1
- Zeatin biosynthesis: 1, 1
- Biosynthesis of ansamycins: 1, 1
- Phosphonate and phosphinate metabolism: 1, 1
- Toluene degradation: 1, 1

Biomass reaction BIOMASS_REACTION: glycine + L-tyrosine zwitterion + L-aspartate(1-) + L-lysinium(1+) + L-threonine zwitterion + L-isoleucine zwitterion + L-leucine zwitterion + L-valine zwitterion + L-argininium(1+) + L-asparagine zwitterion + glutamate(1-) + L-glutamine zwitterion + L-proline + L-histidine zwitterion + L-alanine zwitterion + L-serine + L-cysteine zwitterion + L-methionine zwitterion + L-phenylalanine + L-tryptophan zwitterion + AMP + GMP(3-) + CMP + UMP(2-) + dAMP + dGMP(2-) + dCMP(2-) + dTMP + glycogen + ATP => ADP + phosphate + biomass